One subsystem of Lactobacillus nodensis DSM 19682 = JCM 14932 = NBRC 107160 (Tjmoutinho/Lactobacillus), a genome-scale metabolic model of Companilactobacillus nodensis DSM 19682 = JCM 14932 = NBRC 107160: 6 reactions and 6 genes.
The model file names no subsystems; reactions are grouped by the subsystem or pathway that their identifiers have in BiGG, VMH, KEGG or MetaCyc, so a group may be only a fragment of its pathway.

- H2O + Taurochenodeoxycholate <-> Taurine + Chenodiol in the cytosol. chenodeoxycholoyltaurine amidohydrolase (EC 3.5.1.24, 3.5.1.74), encoded by 1423775_._5_._peg_._133 or 1423775_._5_._peg_._253 or 1423775_._5_._peg_._421 or 1423775_._5_._peg_._60 or 1423775_._5_._peg_._869.
- H2O + Taurocholate <-> Taurine + Cholate in the cytosol. Taurocholate amidohydrolase (EC 3.5.1.24), encoded by 1423775_._5_._peg_._133 or 1423775_._5_._peg_._253 or 1423775_._5_._peg_._421 or 1423775_._5_._peg_._60 or 1423775_._5_._peg_._869.
- H2O + Glycocholate <-> Glycine + Cholate in the cytosol. Glycocholate amidohydrolase (EC 3.5.1.24), encoded by 1423775_._5_._peg_._133 or 1423775_._5_._peg_._253 or 1423775_._5_._peg_._421 or 1423775_._5_._peg_._60 or 1423775_._5_._peg_._869.
- H2O + Glycochenodeoxycholate <-> Glycine + Chenodiol in the cytosol. Glycochenodeoxycholate amidohydrolase (EC 3.5.1.24), encoded by 1423775_._5_._peg_._133 or 1423775_._5_._peg_._253 or 1423775_._5_._peg_._421 or 1423775_._5_._peg_._60 or 1423775_._5_._peg_._869.
- Propionyl-CoA + Choloyl-CoA <-> CoA + 3alpha,7alpha,12alpha-Trihydroxy-5beta-24-oxocholestanoyl-CoA in the cytosol. 3alpha,7alpha,12alpha-trihydroxy-5beta-cholanoyl-CoA:propanoyl-CoA C-acyltransferase (EC 2.3.1.176), encoded by 1423775_._5_._peg_._1433.
- Propionyl-CoA + Chenodeoxycholoyl-CoA <-> CoA + 3alpha,7alpha-Dihydroxy-5beta-24-oxocholestanoyl-CoA in the cytosol. Propanoyl-CoA:acetyl-CoA C-acyltransferase (EC 2.3.1.176), encoded by 1423775_._5_._peg_._1433.

Genes: 1423775_._5_._peg_._133, 1423775_._5_._peg_._253, 1423775_._5_._peg_._421, 1423775_._5_._peg_._60, 1423775_._5_._peg_._869, 1423775_._5_._peg_._1433

Subsystem: Primary bile acid biosynthesis